AGORA2 Escherichia coli KTE31: Nucleotide interconversion
Organism: Escherichia coli KTE31
76 reactions and 46 genes.

1. 2,3-Cyclic UMP 3-nucleotidohydrolase, EC 3.1.4.16
   2,3-cyclic UMP(1-) + Water -> 3-UMP(2-) + proton  (cytosol)
   Genes: WES_RS02450

2. 2,3-Cyclic CMP 3-nucleotidohydrolase, EC 3.1.4.16
   2,3-Cyclic CMP + Water -> 3-cmp + proton  (cytosol)
   Genes: WES_RS02450

3. 2,3-Cyclic AMP 3-nucleotidohydrolase, EC 3.1.4.16
   2,3-Cyclic AMP + Water -> 3-AMP(2-) + proton  (cytosol)
   Genes: WES_RS02450

4. 2,3-Cyclic GMP 3-nucleotidohydrolase, EC 3.1.4.16
   2,3-Cyclic GMP + Water -> 3-GMP + proton  (cytosol)
   Genes: WES_RS02450

5. Adenylate Kinase, EC 2.7.4.3
   AMP + ATP <-> 2 ADP  (cytosol)
   Genes: 1169349.3.1096_17.peg

6. adenylate kinase (Inorganic triphosphate), EC 2.7.4.3
   AMP + triphosphate(5-) <-> ADP + Diphosphate  (cytosol)
   Genes: WES_RS15420

7. Adentylate Kinase (GTP), EC 2.7.4.10, 2.7.4.4
   AMP + GTP <-> ADP + GDP  (cytosol)
   Genes: 1169349.3.1096_17.peg

8. Adenylate Cyclase, EC 4.6.1.1
   ATP -> 3,5-cyclic AMP(1-) + Diphosphate  (cytosol)
   Genes: (WES_RS20515 or WES_RS03225) or (WES_RS03225 or WES_RS20515)

9. ADPribose Diphosphatase, EC 3.6.1.13
   ADPribose + Water -> AMP + 2 proton + alpha-D-Ribose 5-phosphate  (cytosol)
   Genes: WES_RS03330

10. AMP nucleosidase, EC 3.2.2.4
   AMP + Water -> Adenine + alpha-D-Ribose 5-phosphate  (cytosol)
   Genes: WES_RS08480

11. adenine deaminase, EC 3.5.4.2
   Adenine + Water + proton -> Hypoxanthine + Ammonium  (cytosol)
   Genes: WES_RS00435

12. hypoxanthine dehydrogenase, EC 1.17.1.4
   Water + Hypoxanthine + Nicotinamide adenine dinucleotide -> proton + Nicotinamide adenine dinucleotide - reduced + Xanthine  (cytosol)
   Genes: WES_RS04550 or WES_RS04545 or WES_RS04540

13. Purine-Nucleoside Phosphorylase (Xanthosine), EC 2.4.2.-, 2.4.2.1
   hydrogenphosphate + xanthosine <-> alpha-D-Ribose 1-phosphate + Xanthine  (cytosol)
   Genes: WES_RS17870 or WES_RS06360

14. Purine-Nucleoside Phosphorylase (Adenosine), EC 2.4.2.1
   Adenosine + hydrogenphosphate <-> Adenine + alpha-D-Ribose 1-phosphate  (cytosol)
   Genes: WES_RS17870 or WES_RS06360

15. Ap4A hydrolase, EC 3.6.1.41
   P(1),P(4)-bis(5-adenosyl) tetraphosphate(4-) + Water -> 2 ADP + 2 proton  (cytosol)
   Genes: WES_RS17575

16. 3, 5-Bisphosphate Nucleotidase, EC 3.1.3.7, 3.1.3.97
   Water + adenosine 3,5-bismonophosphate(4-) -> AMP + hydrogenphosphate  (cytosol)
   Genes: WES_RS02455

17. ATPcytidine 5-Phosphotransferase, EC 2.7.1.213, 2.7.1.48
   ATP + Cytidine -> ADP + CMP + proton  (cytosol)
   Genes: WES_RS08040

18. cytidine kinase (GTP), EC 2.7.1.213, 2.7.1.48
   Cytidine + GTP -> CMP + GDP + proton  (cytosol)
   Genes: WES_RS08040

19. Cytidylate Kinase (CMP), EC 2.7.4.14, 2.7.4.25
   ATP + CMP <-> ADP + CDP  (cytosol)
   Genes: WES_RS13270

20. adenylate kinase (CTP)
   AMP + CTP <-> ADP + CDP  (cytosol)
   Genes: 1169349.3.1096_17.peg

21. Nucleoside-Diphosphate Kinase (ATP:CDP), EC 2.7.4.6
   ATP + CDP <-> ADP + CTP  (cytosol)
   Genes: WES_RS05885

22. dCTP deaminase, EC 3.5.4.13
   CTP + Water + proton -> Ammonium + UTP  (cytosol)
   Genes: WES_RS08045

23. CTP Synthase (NH3), EC 6.3.4.2
   ATP + Ammonium + UTP -> ADP + CTP + 2 proton + hydrogenphosphate  (cytosol)
   Genes: WES_RS04870

24. ribonucleoside-triphosphate reductase (CTP), EC 1.17.4.2
   CTP + Reduced thioredoxin -> dCTP + Water + Oxidized thioredoxin  (cytosol)
   Genes: WES_RS02560

25. adenylate kinase (dCTP)
   AMP + dCTP <-> ADP + dCDP  (cytosol)
   Genes: 1169349.3.1096_17.peg

26. Cytidylate Kinase (dCMP), EC 2.7.4.13, 2.7.4.14, 2.7.4.25
   ATP + dCMP <-> ADP + dCDP  (cytosol)
   Genes: WES_RS13270

27. Nucleoside-Diphosphate Kinase (ATP:dCDP), EC 2.7.4.6
   ATP + dCDP <-> ADP + dCTP  (cytosol)
   Genes: WES_RS05885

28. dCTP deaminase, EC 3.5.4.13
   dCTP + Water + proton -> dUTP + Ammonium  (cytosol)
   Genes: WES_RS08045

29. adenylate kinase (dUTP)
   AMP + dUTP <-> ADP + dUDP  (cytosol)
   Genes: 1169349.3.1096_17.peg

30. Nucleoside-Diphosphate Kinase (ATP:dUDP), EC 2.7.4.6
   ATP + dUDP <-> ADP + dUTP  (cytosol)
   Genes: WES_RS05885

31. UTPcytidine 5-phosphotransferase, EC 2.7.1.48
   Cytidine + UTP -> CMP + proton + UDP  (cytosol)
   Genes: WES_RS08040

32. Nucleoside-Diphosphate Kinase (ATP:UDP), EC 2.7.4.6
   ATP + UDP <-> ADP + UTP  (cytosol)
   Genes: 1169349.3.3067_16.peg

33. ribonucleoside-triphosphate reductase (UTP), EC 1.17.4.2
   Reduced thioredoxin + UTP -> dUTP + Water + Oxidized thioredoxin  (cytosol)
   Genes: WES_RS02560

34. Uridine triphosphate:AMP phosphotransferase, EC 2.7.4.10
   AMP + UTP <-> ADP + UDP  (cytosol)
   Genes: 1169349.3.1096_17.peg

35. Ribonucleoside-Diphosphate Reductase (CDP), EC 1.17.4.1
   CDP + Reduced thioredoxin -> dCDP + Water + Oxidized thioredoxin  (cytosol)
   Genes: WES_RS07040 or (WES_RS05305 and WES_RS05315 and WES_RS05310) or WES_RS07045

36. Deoxyguanylate Kinase (dGMP:ATP), EC 2.7.4.12, 2.7.4.13, 2.7.4.8
   ATP + dGMP <-> ADP + dGDP  (cytosol)
   Genes: WES_RS00520

37. adenylate kinase (dGTP)
   AMP + dGTP <-> ADP + dGDP  (cytosol)
   Genes: 1169349.3.1096_17.peg

38. Nucleoside-Diphosphate Kinase (ATP:dGDP), EC 2.7.4.6
   ATP + dGDP <-> ADP + dGTP  (cytosol)
   Genes: WES_RS05885

39. Deoxyuridine Kinase (ATP:Deoxyuridine), EC 2.7.1.145, 2.7.1.21
   ATP + Deoxyuridine -> ADP + dUMP + proton  (cytosol)
   Genes: WES_RS09285

40. Thymidylate Synthase, EC 2.1.1.45
   dUMP + 5,10-Methylenetetrahydrofolate -> 7,8-Dihydrofolate + dTMP  (cytosol)
   Genes: 1169349.3.3310_20.peg

41. DTMP Kinase, EC 2.7.4.12, 2.7.4.13, 2.7.4.9
   ATP + dTMP -> ADP + dTDP  (cytosol)
   Genes: WES_RS12485

42. adenylate kinase (dTTP)
   AMP + dTTP <-> ADP + dTDP  (cytosol)
   Genes: 1169349.3.1096_17.peg

43. Nucleoside-Diphosphate Kinase (ATP:dTDP), EC 2.7.4.6
   ATP + dTDP <-> ADP + dTTP  (cytosol)
   Genes: WES_RS05885

44. Deoxyuridine Phosphorylase, EC 2.4.2.1, 2.4.2.2, 2.4.2.3, 2.4.2.4
   Deoxyuridine + hydrogenphosphate <-> 2-Deoxy-D-ribose 1-phosphate + uracil  (cytosol)
   Genes: WES_RS17870

45. guanosine-5-triphosphate,3-diphosphate diphosphatase, EC 3.6.1.40
   Guanosine 3-diphosphate 5-triphosphate + Water -> proton + hydrogenphosphate + Guanosine 3,5-bis(diphosphate)  (cytosol)
   Genes: WES_RS20645

46. guanosine-3,5-bis(diphosphate) 3-diphosphatase, EC 3.1.7.2
   Water + Guanosine 3,5-bis(diphosphate) -> GDP + Diphosphate  (cytosol)
   Genes: WES_RS00510 or WES_RS04860

47. Inosine hydrolase, EC 3.2.2.8
   Water + Inosine -> Hypoxanthine + D-ribose  (cytosol)
   Genes: WES_RS07395 or WES_RS17675

48. Nucleoside-Diphosphate Kinase (ATP:GDP), EC 2.7.4.6
   ATP + GDP <-> ADP + GTP  (cytosol)
   Genes: WES_RS05885

49. 5-Nucleotidase (dAMP), EC 3.1.3.5, 3.1.3.89
   dAMP(2-) + Water -> 2-deoxyadenosine + hydrogenphosphate  (cytosol)
   Genes: WES_RS15385

50. Deoxyadenosine Deaminase, EC 3.5.4.4
   2-deoxyadenosine + Water + proton -> Deoxyinosine + Ammonium  (cytosol)
   Genes: WES_RS11110

51. 5-Nucleotidase (AMP), EC 3.1.3.5
   AMP + Water -> Adenosine + hydrogenphosphate  (cytosol)
   Genes: WES_RS15385

52. 5-Nucleotidase (dGMP), EC 3.1.3.5, 3.1.3.89
   dGMP + Water -> Deoxyguanosine + hydrogenphosphate  (cytosol)
   Genes: WES_RS15385

53. Ribonucleoside-Diphosphate Reductase (ADP), EC 1.17.4.1
   ADP + Reduced thioredoxin -> dADP + Water + Oxidized thioredoxin  (cytosol)
   Genes: WES_RS07040 or (WES_RS05315 and WES_RS05310 and WES_RS05305) or WES_RS07045

54. adenylate kinase (dATP)
   AMP + dATP <-> ADP + dADP  (cytosol)
   Genes: 1169349.3.1096_17.peg

55. guanylate kinase (GMPdATP), EC 2.7.4.8
   dATP + GMP <-> dADP + GDP  (cytosol)
   Genes: WES_RS00520

56. Nucleoside-Diphosphate Kinase (ATP:dADP), EC 2.7.4.6
   ATP + dADP <-> ADP + dATP  (cytosol)
   Genes: WES_RS05885

57. ATP:AMP Phosphotransferase Ec:2.7.4.11
   ATP + dAMP(2-) <-> ADP + dADP  (cytosol)
   Genes: WES_RS15420

58. Ribonucleoside-Diphosphate Reductase (GDP), EC 1.17.4.1
   GDP + Reduced thioredoxin -> dGDP + Water + Oxidized thioredoxin  (cytosol)
   Genes: WES_RS07040 or (WES_RS05315 and WES_RS05310 and WES_RS05305) or WES_RS07045

59. Ribonucleoside-Diphosphate Reductase (UDP), EC 1.17.4.1
   Reduced thioredoxin + UDP -> dUDP + Water + Oxidized thioredoxin  (cytosol)
   Genes: WES_RS07040 or (WES_RS05315 and WES_RS05310 and WES_RS05305) or WES_RS07045

60. ribonucleoside-triphosphate reductase (ATP), EC 1.17.4.2
   ATP + Reduced thioredoxin -> dATP + Water + Oxidized thioredoxin  (cytosol)
   Genes: WES_RS02560

61. ribonucleoside-triphosphate reductase (GTP), EC 1.17.4.2
   GTP + Reduced thioredoxin -> dGTP + Water + Oxidized thioredoxin  (cytosol)
   Genes: WES_RS02560

62. Sulfate Adenylyltransferase, EC 2.7.7.4
   ATP + proton + sulfate -> 5-adenylyl sulfate(2-) + Diphosphate  (cytosol)
   Genes: 1169349.3.3255_9.peg or 1169349.3.3256_10.peg

63. Adenylyl-Sulfate Kinase, EC 2.7.1.25
   5-adenylyl sulfate(2-) + ATP -> ADP + proton + Phosphoadenosine phosphosulfate  (cytosol)
   Genes: 1169349.3.3254.peg

64. Thymidine Kinase (ATP:Thymidine), EC 2.7.1.145, 2.7.1.21
   ATP + Thymidine -> ADP + dTMP + proton  (cytosol)
   Genes: WES_RS09285

65. Adenylosuccinate Synthase, EC 6.3.4.4
   L-aspartate + GTP + IMP -> N6-(1,2-Dicarboxyethyl)-AMP + GDP + 2 proton + hydrogenphosphate  (cytosol)
   Genes: 1169349.3.3812.peg

66. ITPcytidine 5-phosphotransferase, EC 2.7.4.14
   Cytidine + ITP(3-) -> CMP + proton + IDP(3-)  (cytosol)
   Genes: WES_RS13270

67. Nucleoside-Diphosphate Kinase (ATP:IDP), EC 2.7.4.6
   ATP + IDP(3-) <-> ADP + ITP(3-)  (cytosol)
   Genes: WES_RS05885

68. Guanylate Kinase (GMP:ATP), EC 2.7.4.8
   ATP + GMP <-> ADP + GDP  (cytosol)
   Genes: WES_RS00520

69. GMP Reductase, EC 1.7.1.7
   GMP + 2 proton + Nicotinamide adenine dinucleotide phosphate - reduced -> IMP + Nicotinamide adenine dinucleotide phosphate + Ammonium  (cytosol)
   Genes: 1169349.3.703.peg

70. IMP Dehydrogenase, EC 1.1.1.205
   Water + IMP + Nicotinamide adenine dinucleotide -> proton + Nicotinamide adenine dinucleotide - reduced + Xanthosine 5-phosphate  (cytosol)
   Genes: 1169349.3.3053_19.peg

71. GMP Synthase, EC 6.3.5.2
   ATP + L-glutamine + Water + Xanthosine 5-phosphate -> AMP + L-glutamate + GMP + 2 proton + Diphosphate  (cytosol)
   Genes: 1169349.3.3054_17.peg

72. 5-Nucleotidase (GMP), EC 3.1.3.5
   GMP + Water -> Guanosine + hydrogenphosphate  (cytosol)
   Genes: WES_RS15385

73. Guanosine ribohydrolase, EC 3.2.2.1
   Guanosine + Water -> Guanine + D-ribose  (cytosol)
   Genes: WES_RS07395 or WES_RS17675

74. guanosine kinase, EC 2.7.1.73
   ATP + Guanosine -> ADP + GMP + proton  (cytosol)
   Genes: WES_RS15405

75. 5-Nucleotidase (XMP), EC 3.1.3.5
   Water + Xanthosine 5-phosphate -> hydrogenphosphate + xanthosine  (cytosol)
   Genes: WES_RS15385

76. Xanthosine hydrolase, EC 3.2.2.8
   Water + xanthosine -> D-ribose + Xanthine  (cytosol)
   Genes: WES_RS17675 or WES_RS07395

Genes: WES_RS02450, WES_RS00435, 1169349.3.1096_17.peg, WES_RS15420, WES_RS20515, WES_RS03225, WES_RS03330, 1169349.3.3254.peg, 1169349.3.3812.peg, WES_RS08480, WES_RS17575, WES_RS02455, WES_RS04870, WES_RS08040, WES_RS13270, WES_RS11110, WES_RS08045, WES_RS00520, WES_RS12485, WES_RS09285, WES_RS17870, 1169349.3.703.peg, 1169349.3.3054_17.peg, WES_RS07395, WES_RS17675, WES_RS15405, WES_RS20645, WES_RS04550, WES_RS04545, WES_RS04540, 1169349.3.3053_19.peg, WES_RS05885, 1169349.3.3067_16.peg, WES_RS15385, WES_RS00510, WES_RS04860, WES_RS06360, WES_RS07040, WES_RS05315, WES_RS05310, WES_RS05305, WES_RS07045, WES_RS02560, 1169349.3.3255_9.peg, 1169349.3.3256_10.peg, 1169349.3.3310_20.peg